A KEGG organism pathway
Organism: Bacillus sp. OxB-1 (Prokaryotes > Bacteria > Bacilli > Bacillus)
The steps and any description are KEGG's general ones. This genome's genes are matched to them by orthology.

## Reactions
  1D-myo-Inositol 3-phosphate => myo-Inositol. 1D-myo-Inositol 3-phosphate + H2O <=> myo-Inositol + Orthophosphate (R01187, EC 3.1.3.25). Catalysed by myo-inositol-1(or 4)-monophosphatase: OXB_1910.
  Inositol 1-phosphate => myo-Inositol. Inositol 1-phosphate + H2O <=> myo-Inositol + Orthophosphate (R01185, EC 3.1.3.25). Catalysed by myo-inositol-1(or 4)-monophosphatase: OXB_1910.
  Glycerone phosphate => D-Glyceraldehyde 3-phosphate. D-Glyceraldehyde 3-phosphate <=> Glycerone phosphate (R01015, EC 5.3.1.1). Catalysed by triosephosphate isomerase (TIM): OXB_0151.
  myo-Inositol 4-phosphate => myo-Inositol. myo-Inositol 4-phosphate + H2O <=> myo-Inositol + Orthophosphate (R01186, EC 3.1.3.25). Catalysed by myo-inositol-1(or 4)-monophosphatase: OXB_1910.

This pathway is Inositol phosphate metabolism - Bacillus sp. OxB-1.
KEGG pathway baco00562
Class: Metabolism > Carbohydrate metabolism
